beta-Alanine metabolism in Citrobacter portucalensis
Subsystem of 1639133.19 (emmamglass/ProbioticsAndWomensHealth), a genome-scale metabolic model of Citrobacter portucalensis. It holds 8 reactions and 12 genes.
The model file names no subsystems; reactions are grouped by the subsystem or pathway that their identifiers have in BiGG, VMH, KEGG or MetaCyc, so a group may be only a fragment of its pathway.
Identifiers like sme:SMa0151 are KEGG genes, often of other species, which seem to stand in for this genome's matching genes.

1. Malonyl-CoA Decarboxylase, EC 4.1.1.9
   H+ + Malonyl-CoA -> CO2 + Acetyl-CoA  (cytosol)
   Genes: sme:SMa0151

2. 3-Oxopropanoate:NAD+ oxidoreductase (decarboxylating,, EC 1.2.1.18, 1.2.1.27
   NAD + CoA + 3-Oxopropanoate <-> NADH + CO2 + Acetyl-CoA  (cytosol)
   Genes: cpot:FOB25_17205

3. 3-Oxopropanoate:NADP+ oxidoreductase (decarboxylating,, EC 1.2.1.18
   NADP + CoA + 3-Oxopropanoate <-> NADPH + CO2 + Acetyl-CoA  (cytosol)
   Genes: cpot:FOB25_17205

4. 3-Hydroxypropionyl-CoA hydro-lyase, EC 4.2.1.116, 4.2.1.17
   3-Hydroxypropanoyl-CoA <-> H2O + Acrylyl-CoA  (cytosol)
   Genes: cpot:FOB25_01995 or dex:HWD60_13890 or cpot:FOB25_10780 or cpot:FOB25_18625

5. Propanoyl-Coa:(Acceptor) 2,3-Oxidoreductase, EC 1.3.99.3
   Acrylyl-CoA + FADH2 -> FAD + Propionyl-CoA  (cytosol)
   Genes: rpy:Y013_03385 or msa:Mycsm_04532

6. L-Aspartate 1-Carboxy-Lyase (Beta-Alanine-Forming), EC 4.1.1.11, 4.1.1.15
   L-Aspartate + H+ -> beta-Alanine + CO2  (cytosol)
   Genes: sty:STY0198

7. 3-Aminopropanoate:2-oxoglutarate aminotransferase, EC 2.6.1.19, 2.6.1.55
   beta-Alanine + 2-Oxoglutarate <-> 3-Oxopropanoate + L-Glutamate  (cytosol)
   Genes: cpot:FOB25_16980 or cyo:CD187_13085

8. Pantoate:Beta-Alanine Ligase (Amp-Forming), EC 6.3.2.1
   ATP + beta-Alanine + Pantoate -> PPi + AMP + 2 H+ + PAN  (cytosol)
   Genes: cpot:FOB25_06940